Nitrogen Metabolism in an organism or community that the file does not name
Subsystem of iEcDH1_1363 (pascalaldo/bigg_models_data), a genome-scale metabolic model of an organism or community that the file does not name. It holds 13 reactions and 16 genes.

1. 4-(2-Aminoethyl)-1,2-benzenediol:oxygen oxidoreductase(deaminating)(flavin-containing) (42A12BOOXpp), EC 1.4.3.21, 1.4.3.4, 1.4.9.2
   Dopamine + O2 + H2O → 3,4-Dihydroxyphenylacetaldehyde + Ammonium + Hydrogen peroxide  (periplasm)
   Genes: EcDH1_2259

2. allantoinase (ALLTN), EC 3.5.2.5
   Allantoin + H2O → Allantoate + H+  (cytosol)
   Genes: EcDH1_3101

3. Cyanate aminohydrolase (CYNTAH), EC 4.2.1.104
   Bicarbonate + Cyanate + 3 H+ → Ammonium + 2 CO2  (cytosol)
   Genes: EcDH1_3266

4. NADH:flavorubredoxin oxidoreductase (NHFRBO), EC 1.7.1.14
   Nicotinamide adenine dinucleotide - reduced + 2 Nitric oxide + H+ → Nicotinamide adenine dinucleotide + Nitrous oxide + H2O  (cytosol)
   Genes: EcDH1_0979 and EcDH1_0978

5. Nitrate reductase (Ubiquinol-8) (NO3R1bpp)
   Nitrate [periplasm] + Ubiquinol-8 [cytosol] → Ubiquinone-8 [cytosol] + H2O [periplasm] + Nitrite [periplasm]
   Genes: (EcDH1_1456 and EcDH1_1453) and EcDH1_1457 and EcDH1_1454 and EcDH1_1455

6. nitrite Reductase (Ubiquinole-8, periplasm) (NTRIR3pp)
   2 H+ [periplasm] + 3 Ubiquinol-8 [cytosol] + Nitrite [periplasm] → 3 Ubiquinone-8 [cytosol] + Ammonium [periplasm] + 2 H2O [periplasm]
   Genes: EcDH1_3922 and EcDH1_3921 and EcDH1_3920 and EcDH1_3919

7. nitrite Reductase (Menaquinole-8, periplasm) (NTRIR4pp)
   2 H+ [periplasm] + 3 Menaquinol 8 [cytosol] + Nitrite [periplasm] → 3 Menaquinone 8 [cytosol] + Ammonium [periplasm] + 2 H2O [periplasm]
   Genes: EcDH1_3922 and EcDH1_3921 and EcDH1_3920 and EcDH1_3919

8. Nitrate reductase (Menaquinol-8) (periplasm) (NO3R2bpp), EC 1.7.99.4
   Nitrate [periplasm] + Menaquinol 8 [cytosol] → Menaquinone 8 [cytosol] + H2O [periplasm] + Nitrite [periplasm]
   Genes: (EcDH1_1456 and EcDH1_1453) and EcDH1_1457

9. nitric oxide dioxygenase (NODOx), EC 1.14.12.17
   Nicotinamide adenine dinucleotide - reduced + 2 Nitric oxide + 2 O2 → 2 Nitrate + Nicotinamide adenine dinucleotide + H+  (cytosol)
   Genes: EcDH1_1116

10. nitric oxide dioxygenase (NODOy), EC 1.14.12.17
   2 Nitric oxide + Nicotinamide adenine dinucleotide phosphate - reduced + 2 O2 → 2 Nitrate + Nicotinamide adenine dinucleotide phosphate + H+  (cytosol)
   Genes: EcDH1_1116

11. Phenethylamine oxidase (PEAMNOpp), EC 1.4.3.21, 1.4.3.22, 1.4.3.4
   Phenethylamine + O2 + H2O → Hydrogen peroxide + Ammonium + Phenylacetaldehyde  (periplasm)
   Genes: EcDH1_2259

12. Tyramine:oxygen oxidoreductase(deaminating)(flavin-containing) (periplasm) (TYROXDApp), EC 1.4.3.21, 1.4.3.22, 1.4.3.4
   O2 + H2O + Tyramine → 4-Hydroxyphenylacetaldehyde + Ammonium + Hydrogen peroxide  (periplasm)
   Genes: EcDH1_2259

13. Ureidoglycolate hydrolase (UGLYCH), EC 3.5.1.116, 3.5.3.19
   (-)-Ureidoglycolate + H2O + 2 H+ → Glyoxylate + 2 Ammonium + CO2  (cytosol)
   Genes: EcDH1_3107